Histidine metabolism in an organism or community that the file does not name
Subsystem of ML_bin_9_pep (JianfengLiu1/Biohydrogen_GEMs_iMeta), a genome-scale metabolic model of an organism or community that the file does not name. It holds 9 reactions and 8 genes.
The model file names no subsystems; reactions are grouped by the subsystem or pathway that their identifiers have in BiGG, VMH, KEGG or MetaCyc, so a group may be only a fragment of its pathway.

1. Histidinol dehydrogenase (HISTD), EC 1.1.1.23
   H2O + L-Histidinol + 2 NAD+ => 3 H+ + L-Histidine + 2 NADH  (cytosol)
   Genes: ML_bin_9_GM001973

2. Phosphoribosylpyrophosphate synthetase (PRPPS), EC 2.7.6.1
   ATP + Alpha-D-Ribose 5-phosphate <=> AMP + H+ + 5-Phospho-alpha-D-ribose 1-diphosphate  (cytosol)
   Genes: ML_bin_9_GM001810

3. ATP phosphoribosyltransferase (ATPPRT), EC 2.4.2.17
   ATP + 5-Phospho-alpha-D-ribose 1-diphosphate => Diphosphate + 1-(5-Phosphoribosyl)-ATP  (cytosol)
   Genes: ML_bin_9_GM000738

4. Phosphoribosyl-ATP pyrophosphatase (PRATPP), EC 3.6.1.31
   H2O + 1-(5-Phosphoribosyl)-ATP => H+ + Diphosphate + 1-(5-Phosphoribosyl)-AMP  (cytosol)
   Genes: ML_bin_9_GM000733

5. Phosphoribosyl-AMP cyclohydrolase (PRAMPC), EC 3.5.4.19
   H2O + 1-(5-Phosphoribosyl)-AMP => 1-(5-Phosphoribosyl)-5-[(5-phosphoribosylamino)methylideneamino]imidazole-4-carboxamide  (cytosol)
   Genes: ML_bin_9_GM000733

6. 1-(5-phosphoribosyl)-5-[(5-phosphoribosylamino)methylideneamino)imidazole-4-carboxamide isomerase (PRMICI), EC 5.3.1.16
   1-(5-Phosphoribosyl)-5-[(5-phosphoribosylamino)methylideneamino]imidazole-4-carboxamide <=> 5-[(5-phospho-1-deoxyribulos-1-ylamino)methylideneamino]-1-(5-phosphoribosyl)imidazole-4-carboxamide  (cytosol)
   Genes: ML_bin_9_GM000735

7. Imidazole-glycerol-3-phosphate synthase (IG3PS), EC 2.4.2.-, 4.1.3.-
   L-Glutamine + 5-[(5-phospho-1-deoxyribulos-1-ylamino)methylideneamino]-1-(5-phosphoribosyl)imidazole-4-carboxamide => 5-Amino-1-(5-Phospho-D-ribosyl)imidazole-4-carboxamide + D-erythro-1-(Imidazol-4-yl)glycerol 3-phosphate + L-Glutamate + H+  (cytosol)
   Genes: ML_bin_9_GM000734 or ML_bin_9_GM000736 or (ML_bin_9_GM000734 and ML_bin_9_GM000736)

8. Imidazoleglycerol-phosphate dehydratase (IGPDH), EC 4.2.1.19
   D-erythro-1-(Imidazol-4-yl)glycerol 3-phosphate => H2O + 3-(Imidazol-4-yl)-2-oxopropyl phosphate  (cytosol)
   Genes: ML_bin_9_GM000737

9. Histidinol-phosphate transaminase (HSTPT), EC 2.6.1.9
   L-Glutamate + 3-(Imidazol-4-yl)-2-oxopropyl phosphate => 2-Oxoglutarate + L-Histidinol phosphate  (cytosol)